Glycine, serine, alanine, and threonine metabolism in Escherichia coli DEC7A
Subsystem of AGORA2 Escherichia coli DEC7A, a genome-scale metabolic model of Escherichia coli DEC7A, version 2.01. It holds 22 reactions and 40 genes.

1. Aminoacetone:Oxygen Oxidoreductase (Deaminating) (Flavin-Containing), EC 1.4.3.21, 1.4.3.4, 1.4.3.6
   ammonioacetone + H2O + O2 => Hydrogen peroxide + methylglyoxal + Ammonium  (cytosol)
   Genes: ECDEC7A_RS15505

2. aspartate kinase, irreversible
   L-aspartate + ATP => 4-Phospho-L-aspartate + ADP  (cytosol)
   Genes: 868165.3.373.peg or 868165.3.4739.peg or 868165.3.4830.peg

3. aspartate-semialdehyde dehydrogenase, EC 1.2.1.11
   L-Aspartate 4-semialdehyde + NADP+ + phosphate <=> 4-Phospho-L-aspartate + H+ + NADPH  (cytosol)
   Genes: 868165.3.2864_2.peg or 868165.3.4118_2.peg

4. choline dehydrogenase, EC 1.1.1.-, 1.1.1.1
   Choline + NAD+ => betaine aldehyde + H+ + NADH  (cytosol)
   Genes: ECDEC7A_RS20550 or (ECDEC7A_RS15125 or WP_000855625.1 or WP_001385012.1 or ECDEC7A_RS16075 or ECDEC7A_RS04155 or ECDEC7A_RS29220 or ECDEC7A_RS00375 or ECDEC7A_RS20485 or WP_000737352.1)

5. betaine-aldehyde dehydrogenase, EC 1.2.1.8
   betaine aldehyde + H2O + NAD+ => glycine betaine + 2 H+ + NADH  (cytosol)
   Genes: ECDEC7A_RS20545

6. betaine-aldehyde dehydrogenase, EC 1.2.1.8
   betaine aldehyde + H2O + NADP+ => glycine betaine + 2 H+ + NADPH  (cytosol)
   Genes: ECDEC7A_RS20545

7. homoserine dehydrogenase (NADH), EC 1.1.1.3
   L-homoserine + NAD+ <=> L-Aspartate 4-semialdehyde + H+ + NADH  (cytosol)
   Genes: 868165.3.373_1.peg or 868165.3.4739_1.peg

8. homoserine dehydrogenase (NADPH), EC 1.1.1.3
   L-homoserine + NADP+ <=> L-Aspartate 4-semialdehyde + H+ + NADPH  (cytosol)
   Genes: 868165.3.373.peg or 868165.3.4739.peg

9. homoserine kinase, EC 2.7.1.39
   ATP + L-homoserine => ADP + H+ + O-phosphonato-L-homoserine(2-)  (cytosol)
   Genes: 868165.3.374_6.peg

10. Threonine Synthase, EC 4.2.3.1
   H2O + O-phosphonato-L-homoserine(2-) => phosphate + L-threonine  (cytosol)
   Genes: 868165.3.375.peg

11. Threonine aldolase
   L-threonine => Acetaldehyde + Glycine  (cytosol)
   Genes: 868165.3.1249.peg

12. glycine-cleavage complex, EC 1.4.4.2
   Glycine + H+ + Lipoylprotein => S-Aminomethyldihydrolipoylprotein + CO2  (cytosol)
   Genes: ECDEC7A_RS07570

13. glycine cleavage complex, EC 2.1.2.10
   S-Aminomethyldihydrolipoylprotein + 5,6,7,8-Tetrahydrofolate => Dihydrolipolprotein + 5,10-Methylenetetrahydrofolate + Ammonium  (cytosol)
   Genes: (ECDEC7A_RS07560 and ECDEC7A_RS07565) or (ECDEC7A_RS09870 or WP_001028614.1)

14. glycine-cleavage complex, EC 1.8.1.4
   Dihydrolipolprotein + NAD+ => H+ + Lipoylprotein + NADH  (cytosol)
   Genes: ECDEC7A_RS21535 or (ECDEC7A_RS07565 and ECDEC7A_RS07570) or (unknown gene and ECDEC7A_RS07565 and unknown gene)

15. Glycine Hydroxymethyltransferase, Reversible, EC 2.1.2.1
   L-serine + 5,6,7,8-Tetrahydrofolate <=> Glycine + H2O + 5,10-Methylenetetrahydrofolate  (cytosol)
   Genes: 868165.3.3090.peg

16. glycine C-acetyltransferase, EC 2.3.1.29
   Acetyl-CoA + Glycine <=> L-2-amino-3-oxobutanoic acid + CoA  (cytosol)
   Genes: 868165.3.3647_5.peg or 868165.3.4313_4.peg

17. L-threonine dehydrogenase, EC 1.1.1.103
   NAD+ + L-threonine => L-2-amino-3-oxobutanoic acid + H+ + NADH  (cytosol)
   Genes: 868165.3.4312.peg

18. L-Threonine Deaminase, EC 4.3.1.19
   L-threonine => 2-Oxobutanoate + Ammonium  (cytosol)
   Genes: 868165.3.3798_2.peg or 868165.3.4564_3.peg

19. O-carbamoyl-L-serine ammonia-lyase (decarboxylating; pyruvate-forming)
   H2O + H+ + O-Carbamoyl-L-serine <=> CO2 + 2 Ammonium + Pyruvate  (cytosol)
   Genes: WP_000626410.1 or WP_000624290.1

20. Phosphoserine Transaminase, EC 2.6.1.52
   3-phosphonatooxypyruvate(3-) + L-glutamate => 2-Oxoglutarate + O-Phospho-L-serine  (cytosol)
   Genes: 868165.3.1288_2.peg

21. Phosphoserine Phosphatase (L-Serine), EC 3.1.3.3
   H2O + O-Phospho-L-serine => phosphate + L-serine  (cytosol)
   Genes: 868165.3.355_4.peg

22. d_Serine deaminase, EC 4.3.1.18
   D-serine => Ammonium + Pyruvate  (cytosol)
   Genes: WP_000426427.1 or ECDEC7A_RS10485